One subsystem of AGORA2 Streptococcus pneumoniae GA47976, a genome-scale metabolic model of Streptococcus pneumoniae GA47976, version 2.01: 7 reactions and 7 genes.

1. 4-hydroxy-tetrahydrodipicolinate synthase
   L-Aspartate 4-semialdehyde + Pyruvate <-> 4-hydroxy-tetrahydrodipicolinate + H2O + H+  (cytosol)
   Genes: 760850.3.1000.peg or 760850.3.1769.peg

2. 4-hydroxy-tetrahydrodipicolinate reductase
   4-hydroxy-tetrahydrodipicolinate + H+ + NADH <-> H2O + NAD+ + 2,3,4,5-Tetrahydrodipicolinate  (cytosol)
   Genes: 760850.3.1503.peg

3. L,L-diaminopimelate aminotransferase (irreversible)
   L-glutamate + H2O + H+ + 2,3,4,5-Tetrahydrodipicolinate -> LL-2,6-Diaminoheptanedioate + 2-Oxoglutarate  (cytosol)
   Genes: 760850.3.2021.peg

4. Acetyl-L,L-diaminopimelate aminotransferase, EC 2.6.1.-
   2-Oxoglutarate + N6-Acetyl-LL-2,6-diaminoheptanedioate <-> N Acetyl L 2 amino 6 oxopimelate + L-glutamate  (cytosol)
   Genes: 760850.3.2020.peg

5. 2,3,4,5-Tetrahydrodipicolinate conversion to L-2-Amino-6-oxopimelate (spontaneous)
   H2O + H+ + 2,3,4,5-Tetrahydrodipicolinate -> L-2-Amino-6-oxopimelate  (cytosol)

6. N-acetyl-L,L-diaminopimelate deacetylase irreversible
   H2O + N6-Acetyl-LL-2,6-diaminoheptanedioate -> LL-2,6-Diaminoheptanedioate + Acetate  (cytosol)
   Genes: SPAR109_RS13155

7. diaminopimelate decarboxylase, EC 4.1.1.20
   meso-2,6-Diaminoheptanedioate + H+ -> CO2 + L-lysine  (cytosol)
   Genes: SPAR109_RS12625

Subsystem: Lysine metabolism